Sterol biosynthesis in Synechocystis sp. PCC 6803
Subsystem of data_sd07 (SysBioInra/RBApy), a genome-scale metabolic model of Synechocystis sp. PCC 6803. It holds 6 reactions and 6 genes.

reaction | equation | compartment | EC | gene rule | PMID
1-deoxy-D-xylulose 5-phosphate synthase | H+ + Pyruvate + Glyceraldehyde 3-phosphate -> CO2 + 1-deoxy-D-xylulose 5-phosphate | cytosplasm | 2.2.1.7 | sll1945 | -
1-deoxy-D-xylulose reductoisomerase | H+ + NADPH + 1-deoxy-D-xylulose 5-phosphate -> NADP+ + 2-C-methyl-D-erythritol 4-phosphate | cytosplasm | 1.1.1.267 | sll0019 | -
2-C-methyl-D-erythritol 4-phosphate cytidylyltransferase | H+ + CTP + 2-C-methyl-D-erythritol 4-phosphate -> Diphosphate + 4-(cytidine 5'-diphospho)-2-C-methyl-D-erythritol | cytosplasm | 2.7.7.60 | slr0951 | -
geranyltranstransferase | Isopentenyl diphosphate + Geranyl diphosphate -> Diphosphate + Farnesyl diphosphate | cytosplasm | 2.5.1.10 | slr1255 | -
farnesyltranstransferase | Farnesyl diphosphate + Isopentenyl diphosphate -> Diphosphate + Geranylgeranyl diphosphate | cytosplasm | 2.5.1.29 | slr0739 | -
isopentenyl-diphosphate D-isomerase | Isopentenyl diphosphate <-> Dimethylallyl diphosphate | cytosplasm | 5.3.3.2 | sll1556 | -